Tyrosine metabolism in Homo sapiens
Subsystem of blankName (QuantitativeBiology/ai-hackathon-humangem), a genome-scale metabolic model of Homo sapiens. It holds 78 reactions and 60 genes.

1. L-phenylalanine carboxy-lyase (phenylethylamine-forming) (MAR04681), EC 4.1.1.28
   H+ + phenylalanine => CO2 + phenethylamine  (cytosol)
   Genes: DDC

2. Phenethylamine:oxygen oxidoreductase (deaminating) (MAR04682), EC 1.4.3.4, 1.4.3.21
   H2O + O2 + phenethylamine => H+ + H2O2 + NH3 + phenylacetaldehyde  (cytosol)
   Genes: AOC1 or MAOB or AOC3 or AOC2 or MAOA

3. Phenylacetaldehyde:NAD+ oxidoreductase (MAR04683), EC 1.2.1.5, 1.2.1.39
   H2O + NAD+ + phenylacetaldehyde => 2 H+ + NADH + phenylacetate  (cytosol)
   Genes: ALDH3B1 or ALDH3A1 or ALDH3B2 or ALDH1A3
   Evidence: PMID 15230339

4. Aldehyde:NADP+ oxidoreductase (MAR04686), EC 1.2.1.5
   2 H+ + NADPH + phenylacetate <=> H2O + NADP+ + phenylacetaldehyde  (cytosol)
   Genes: ALDH3B1 or ALDH3A1 or ALDH3B2 or ALDH1A3
   Evidence: PMID 17379813, 18621017

5. Formation of Tyraminium (MAR11224)
   H+ + NADPH + O2 + phenethylamine => H2O + NADP+ + tyramine  (cytosol)
   Evidence: PMID 23683503

6. MAR08535, EC 2.8.2.1
   PAPS + tyramine => H+ + PAP + tyramine-O-sulfate  (cytosol)
   Genes: SULT1A1 or SULT1A2 or SULT1A4 or SULT1A3

7. Formation of Dopamine (MAR11225)
   H+ + NADPH + O2 + tyramine => dopamine + H2O + NADP+  (cytosol)
   Evidence: PMID 23683503

8. MAR07689, EC 2.8.2.1
   dopamine + PAPS => dopamine-3-O-sulfate + H+ + PAP  (cytosol)
   Genes: SULT1A1 or SULT1A2 or SULT1A4 or SULT1A3

9. Dopamine 4-O-Sulfotransferase (MAR12001), EC 2.8.2.1
   dopamine + PAPS => H+ + PAP + Dopamine 4-O-Sulphate  (cytosol)
   Genes: SULT1A1 or SULT1A3
   Evidence: PMID 23683503

10. Dopamine 4-O-Glucuronidation (MAR12002), EC 2.4.1.17
   dopamine + UDP-glucuronate => H+ + UDP + Dopamine-4-O-Glucuronide  (cytosol)
   Genes: (CHPF and CHSY1) or CSGALNACT1 or CSGALNACT2 or CHSY3
   Evidence: PMID 19116261

11. Dopamine 3-O-Glucuronidation (MAR12003), EC 2.4.1.17
   dopamine + UDP-glucuronate => H+ + UDP + Dopamine-3-O-Glucuronide  (cytosol)
   Genes: (CHPF and CHSY1) or CSGALNACT1 or CSGALNACT2 or CHSY3
   Evidence: PMID 23683503

12. Tyrosinase: Dopamine Oxidation (MAR12004), EC 1.14.18.1
   2 dopamine + O2 => 2 dopamine-O-quinone + 2 H2O  (cytosol)
   Genes: TYR
   Evidence: PMID 10563835

13. Dopamine-O-Quinone Oxidase (MAR12017)
   dopamine-O-quinone + H2O2 => H2O + 6-Hydroxydopamine-Quinone  (cytosol)
   Evidence: PMID 10563835

14. Dopamine-O-Quinone Cysteine Addition (MAR12018)
   cysteine + dopamine-O-quinone => 5-S-Cysteinyldopamine  (cytosol)
   Evidence: PMID 9952424

15. MAR04702, EC 4.1.1.-
   homogentisate + NADPH + O2 => CO2 + gentisate aldehyde + H2O + NADP+  (cytosol)

16. Gentisate aldehyde:NAD+ oxidoreductase (MAR04703), EC 1.2.1.29
   gentisate aldehyde + H2O + NAD+ => 2,5-dihydroxybenzoate + 2 H+ + NADH  (cytosol)
   Genes: AOX1
   Evidence: PMID 11569919, 16143537

17. MAR04704, EC 1.2.3.1
   gentisate aldehyde + H2O + O2 => 2,5-dihydroxybenzoate + H+ + H2O2  (cytosol)
   Genes: AOX1
   Evidence: PMID 11569919, 16143537

18. NADPH:oxygen oxidoreductase (MAR07701), EC 1.11.1.-, 1.6.3.1
   H+ + NADPH + O2 => H2O2 + NADP+  (cytosol)
   Genes: DUOX1 or DUOX2

19. MAR08094
   noradrenaline + PAPS => H+ + norepinephrine sulfate + PAP  (cytosol)
   Genes: SULT1A3

20. methylamine:oxygen oxidoreductase (deaminating) (copper-containing) (MAR08529), EC 1.4.3.6, 1.4.3.21, 1.4.3.22
   H2O + methylamine + O2 => formaldehyde + H+ + H2O2 + NH3  (cytosol)
   Genes: AOC1 or AOC3 or AOC2
   Evidence: PMID 11136547, 14715500, 9131641

21. S-(hydroxymethyl)glutathione formaldehyde-lyase (glutathione-forming) (MAR03935), EC 4.4.1.22
   formaldehyde + GSH <=> hydroxymethylglutathione  (cytosol)
   Genes: HMGCL

22. MAR08530, EC 1.1.1.1
   formaldehyde + GSH + NAD+ <=> formylglutathione + H+ + NADH  (cytosol)
   Genes: ADHFE1 or ADH6 or ADH1A or ADH7 or ADH1B or ADH5 or ADH4 or ADH1C

23. MAR08534, EC 2.8.2.1
   PAPS + triiodothyronine => 3,5,3-triiodothyronine-4-sulfate + H+ + PAP  (cytosol)
   Genes: SULT1A1 or SULT1A2 or SULT1A4 or SULT1A3

24. L-tyrosine,tetrahydrobiopterin:oxygen oxidoreductase(3-hydroxylating) (MAR08537), EC 1.14.16.2
   O2 + tetrahydrobiopterin + tyrosine => 4alpha-hydroxytetrahydrobiopterin + L-dopa  (cytosol)
   Genes: TH

25. 3,4-dihydroxy-L-phenylalanine:oxygen oxidoreductase (MAR08542), EC 1.14.18.1
   2 L-dopa + O2 => 2 H2O + 2 L-dopaquinone  (cytosol)
   Genes: TYR

26. 1,2-benzenediol:oxygen oxidoreductase (MAR08541), EC 1.14.18.1
   O2 + 2 tyrosine => 2 L-dopa  (cytosol)
   Genes: TYR

27. MAR08630, EC 1.14.18.1
   2 4-coumarate + O2 => 2 caffeate  (cytosol)
   Genes: TYR

28. Tyrosinase (MAR01816)
   5,6-dihydroxyindole-2-carboxylate => Melanin  (cytosol)
   Genes: TYRP1
   Evidence: PMID 9434945

29. Steryl-Sulfatase (MAR02536), EC 3.1.6.2
   H2O + 3,3-diiodo-L-thyronine-4-O-sulfate <=> H+ + sulfate + 3,3-diiodo-L-thyronine  (Golgi apparatus)
   Genes: STS
   Evidence: PMID 11861502, 2765556, 3988241, 7263841, 8767510

30. Steryl-Sulfatase (MAR02539), EC 3.1.6.2
   H2O + 3,5-diiodo-L-thyronine-4-O-sulfate <=> H+ + sulfate + 3,5-diiodo-L-thyronine  (Golgi apparatus)
   Genes: STS
   Evidence: PMID 11861502, 2765556, 3988241, 7263841, 8767510

31. Steryl-Sulfatase (MAR02595), EC 3.1.6.2
   H2O + 3-monoiodo-L-thyronine-4-O-sulfate <=> H+ + sulfate + 3-monoiodo-L-thyronine  (Golgi apparatus)
   Genes: STS
   Evidence: PMID 11861502, 2765556, 3988241, 7263841, 8767510

32. Steryl-Sulfatase (MAR02538), EC 3.1.6.2
   H2O + 3,3-diiodo-L-thyronine-4-O-sulfate <=> 3,3-diiodo-L-thyronine + H+ + sulfate  (endoplasmic reticulum)
   Genes: STS
   Evidence: PMID 11861502, 2765556, 3988241, 7263841, 8767510

33. Steryl-Sulfatase (MAR02589), EC 3.1.6.2
   H2O + 3,5-diiodo-L-thyronine-4-O-sulfate <=> 3,5-diiodo-L-thyronine + H+ + sulfate  (endoplasmic reticulum)
   Genes: STS
   Evidence: PMID 11861502, 2765556, 3988241, 7263841, 8767510

34. Steryl-Sulfatase (MAR02597), EC 3.1.6.2
   H2O + 3-monoiodo-L-thyronine-4-O-sulfate <=> 3-monoiodo-L-thyronine + H+ + sulfate  (endoplasmic reticulum)
   Genes: STS
   Evidence: PMID 11861502, 2765556, 3988241, 7263841, 8767510

35. Glucuronosyltransferase (MAR02615), EC 2.4.1.17
   UDP-glucuronate + 3,5,3,5-Tetraiodothyroacetate => H+ + UDP + 3,5,3,5-Tetraiodothyroacetate-Beta-D-Glucuronoside  (cytosol)
   Genes: UGT1A1
   Evidence: PMID 3090812, 7364927, 8070342, 9633995

36. Glucuronosyltransferase (MAR02617), EC 2.4.1.17
   UDP-glucuronate + 3,5,3,5-Tetraiodothyroacetate => H+ + UDP + 3,5,3,5-Tetraiodothyroacetate-Beta-D-Glucuronoside  (endoplasmic reticulum)
   Genes: UGT2B10 or UGT2B28 or UGT2B4 or UGT1A6 or UGT2B7 or UGT2B15 or UGT2B17 or UGT2B11 or UGT1A5 or UGT1A9 or UGT1A1 or UGT1A10 or UGT1A3 or UGT1A7 or UGT1A4
   Evidence: PMID 3090812, 7364927, 8070342, 9633995

37. Glucuronosyltransferase (MAR02619), EC 2.4.1.17
   UDP-glucuronate + 3,3,5-Triiodothyroacetate => H+ + UDP + 3,3,5-Triiodothyroacetate-Beta-D-Glucuronoside  (cytosol)
   Genes: UGT1A1
   Evidence: PMID 2229315, 8070342, 9633995

38. Glucuronosyltransferase (MAR02627), EC 2.4.1.17
   UDP-glucuronate + 3,3,5-Triiodothyroacetate => H+ + UDP + 3,3,5-Triiodothyroacetate-Beta-D-Glucuronoside  (endoplasmic reticulum)
   Genes: UGT2B10 or UGT2B28 or UGT2B4 or UGT1A6 or UGT2B7 or UGT2B15 or UGT2B17 or UGT2B11 or UGT1A5 or UGT1A9 or UGT1A1 or UGT1A10 or UGT1A3 or UGT1A7 or UGT1A4
   Evidence: PMID 2229315, 8070342, 9633995

39. Glucuronosyltransferase (MAR02628), EC 2.4.1.17
   UDP-glucuronate + 3,5,3-Triiodothyroacetate => H+ + UDP + 3,5,3-Triiodothyroacetate-Beta-D-Glucuronoside  (cytosol)
   Genes: UGT1A1
   Evidence: PMID 2229315, 8070342, 9633995

40. Glucuronosyltransferase (MAR02631), EC 2.4.1.17
   UDP-glucuronate + 3,5,3-Triiodothyroacetate => H+ + UDP + 3,5,3-Triiodothyroacetate-Beta-D-Glucuronoside  (endoplasmic reticulum)
   Genes: UGT2B10 or UGT2B28 or UGT2B4 or UGT1A6 or UGT2B7 or UGT2B15 or UGT2B17 or UGT2B11 or UGT1A5 or UGT1A9 or UGT1A1 or UGT1A10 or UGT1A3 or UGT1A7 or UGT1A4
   Evidence: PMID 2229315, 8070342, 9633995

41. Glucuronosyltransferase (MAR02632), EC 2.4.1.17
   UDP-glucuronate + 3,5-Diiodothyroacetate => H+ + UDP + 3,5-Diiodothyroacetate-Beta-D-Glucuronoside  (cytosol)
   Genes: UGT1A1
   Evidence: PMID 2627761, 7410532, 8070342, 9633995

42. Glucuronosyltransferase (MAR02637), EC 2.4.1.17
   UDP-glucuronate + 3,5-Diiodothyroacetate => H+ + UDP + 3,5-Diiodothyroacetate-Beta-D-Glucuronoside  (endoplasmic reticulum)
   Genes: UGT2B10 or UGT2B28 or UGT2B4 or UGT1A6 or UGT2B7 or UGT2B15 or UGT2B17 or UGT2B11 or UGT1A5 or UGT1A9 or UGT1A1 or UGT1A10 or UGT1A3 or UGT1A7 or UGT1A4
   Evidence: PMID 2627761, 7410532, 8070342, 9633995

43. Glutathione Transferase (MAR02995), EC 2.5.1.18
   GSH + L-dopaquinone <=> 5-S-glutathionyl-L-dopa  (peroxisome)
   Genes: GSTK1
   Evidence: PMID 10903891

44. Glutathione Transferase (MAR03154), EC 2.5.1.18
   GSH + adrenochrome <=> 5-S-glutathionyl-adrenochrome hydroquinone  (peroxisome)
   Genes: GSTK1
   Evidence: PMID 9038184, 9164836

45. Glutathione Transferase (MAR03155), EC 2.5.1.18
   GSH + noradrenochrome <=> 5-S-glutathionyl-noradrenochrome hydroquinone  (peroxisome)
   Genes: GSTK1
   Evidence: PMID 9038184, 9164836

46. Glutathione Transferase (MAR03159), EC 2.5.1.18
   GSH + L-dopachrome <=> 5-S-glutathionyl-dopachrome hydroquinone  (peroxisome)
   Genes: GSTK1
   Evidence: PMID 10903891

47. Glutathione Transferase (MAR03161), EC 2.5.1.18
   GSH + dopaminochrome <=> 5-S-glutathionyl-aminochrome reduced  (peroxisome)
   Genes: GSTK1
   Evidence: PMID 10783391, 12042665, 12618591, 12720545, 14742434, 1885604, 2034681, 2345169, 7587384, 7789971, 8276420, 8307579, 8473333, 8617495, 8703034, 9278457, 9396740, 9417084, 9480897, 9503014

48. Peroxidase (MAR03391), EC 1.11.1.7
   H2O2 + dopamine => 2 H2O + dopamine-O-quinone  (lysosome)
   Genes: MPO or PRDX6
   Evidence: PMID 9164836

49. Peroxidase (MAR03392), EC 1.11.1.7
   H2O2 + dopamine => 2 H2O + dopamine-O-quinone  (peroxisome)
   Evidence: PMID 9164836

50. Glutathione Transferase (MAR03046), EC 2.5.1.18
   GSH + dopamine-O-quinone <=> 5-S-glutathionyl-dopamine  (peroxisome)
   Genes: GSTK1
   Evidence: PMID 10903891, 9164836

51. Tyrosinase (MAR03613), EC 1.14.18.1
   O2 + hordenine => H2O + N,N-dimethyldopaminequinone  (Golgi apparatus)
   Genes: TYR
   Evidence: PMID 10620346

52. Tyrosinase (MAR03614), EC 1.14.18.1
   O2 + hordenine => H2O + N,N-dimethyldopaminequinone  (lysosome)
   Genes: TYR
   Evidence: PMID 10620346

53. Methionine Synthase (MAR04015), EC 2.1.1.13
   noradrenaline => 5 H+ + noradrenochrome  (endoplasmic reticulum)

54. Acetylation of Tyrosine (MAR11458), EC 2.3.1.1
   acetyl-CoA + tyrosine => CoA + H+ + N-Acetyl-Tyrosine  (mitochondria)
   Evidence: PMID 7705801, 2507878, 11005799

55. Alternative Route for Formation of Succinylacetone, from Fumarylacetoacetate (MAR11462)
   fumarylacetoacetate + H+ + NADH => NAD+ + Succinyl-Acetoacetate  (cytosol)
   Evidence: PMID 270706, 8790725, 12052898, 16448836, 7246125, 8776026

56. Alternative Route for Formation of Succinylacetone, from Succinyl-Acetoacetate (MAR11464)
   H+ + Succinyl-Acetoacetate => CO2 + Succinylacetone  (cytosol)
   Evidence: PMID 270706, 8790725, 12052898, 16448836, 7246125, 8776026

57. Alternative Route for Formation of Succinylacetone, from Maleylacetoacetate (MAR11463)
   4-maleylacetoacetate + H+ + NADH => NAD+ + Succinyl-Acetoacetate  (cytosol)
   Evidence: PMID 270706, 8790725, 12052898, 16448836, 7246125, 8776026

58. Formation of Vanilpyruvic Acid from Vanilalanine (MAR11467), EC 2.6.1.2
   3-O-methyldopa + AKG <=> glutamate + Vanilpyruvic Acid  (cytosol)
   Genes: GPT2 or GPT

59. Formation of Vanil-Lactate (MAR11468)
   H+ + NADH + Vanilpyruvic Acid <=> NAD+ + Vanil-Lactate  (cytosol)

60. Acetylation of 3-Methoxy-Tyrosine (MAR11470)
   acetyl-CoA + 3-O-methyldopa => CoA + H+ + N-Acetylvanilalanine  (mitochondria)

61. 3, 4-Dihydroxyphenylethanol:NADP+ Reductase (MAR12005), EC 1.1.1.2
   3,4-dihydroxyphenylacetaldehyde + H+ + NADPH => NADP+ + 3,4-Dihydroxyphenylethanol  (cytosol)
   Genes: AKR1A1
   Evidence: PMID 10797558

62. Gamma-Glutamyltransferase (MAR12014), EC 2.3.2.2
   H2O + 5-S-glutathionyl-L-dopa <=> glutamate + 5-S-Cysteinylglycine Dopa  (extracellular)
   Genes: GGT5
   Evidence: PMID 9195564

63. Cysteinylglycine Dipeptidase (MAR12015)
   H2O + 5-S-Cysteinylglycine Dopa => glycine + 5-S-cysteinyldopa  (extracellular)
   Evidence: PMID 9195564

64. Phenylacetaldehyde:NAD+ oxidoreductase (MAR04685), EC 1.2.1.5, 1.2.1.39
   H2O + NAD+ + phenylacetaldehyde => 2 H+ + NADH + phenylacetate  (mitochondria)
   Genes: ALDH3B1 or ALDH3A1 or ALDH3B2 or ALDH1A3
   Evidence: PMID 15230339

65. Aldehyde:NADP+ oxidoreductase (MAR04687), EC 1.2.1.5
   2 H+ + NADPH + phenylacetate <=> H2O + NADP+ + phenylacetaldehyde  (mitochondria)
   Genes: ALDH3B1 or ALDH3A1 or ALDH3B2 or ALDH1A3
   Evidence: PMID 17379813, 18621017

66. iodide:hydrogen-peroxide oxidoreductase (MAR06988), EC 1.11.1.8
   2 H+ + H2O2 + 2 iodide => 2 H2O + iodine  (cytosol)
   Genes: TPO

67. MAR08543, EC 1.11.1.8
   3-iodo-L-tyrosine + iodine => 3,5-diiodo-L-tyrosine + H+ + iodide  (cytosol)
   Genes: TPO

68. MAR08544, EC 1.11.1.8
   iodine + tyrosine => 3-iodo-L-tyrosine + H+ + iodide  (cytosol)
   Genes: TPO

69. MAR08533, EC 1.14.18.1
   2 2-carboxy-2,3-dihydro-5,6-dihydroxyindole + O2 => 2 H2O + 2 L-dopachrome  (cytosol)
   Genes: TYR

70. MAR03599
   H+ + L-dopachrome + NADH <=> 2-carboxy-2,3-dihydro-5,6-dihydroxyindole + NAD+  (cytosol)
   Evidence: PMID 11744399

71. L-Dopachrome Decarboxylation (MAR12012)
   H+ + L-dopachrome => CO2 + dopaminochrome  (cytosol)
   Evidence: PMID 23683503

72. 2, 3-Dihydro-1H-Indole-5, 6-Dione Tautomerization (MAR12022)
   2,3-Dihydro-1H-Indole-5,6-Dione <=> dopaminochrome  (cytosol)

73. Tyrosinase: 5, 6-Dihydroxyindole Oxygen Oxidoreductase (MAR12024), EC 1.14.18.1
   2 dopaminochrome + O2 => 2 H2O + 2 indole-5,6-quinone  (cytosol)
   Genes: TYR
   Evidence: PMID 24548101

74. MAR08540
   5,6-dihydroxyindole-2-carboxylate + O2 + indole-5,6-quinone => H2O + eumelanin  (cytosol)

75. Leukoaminochrome Autoxidation (MAR12019)
   leukoaminochrome + O2 => H2O2 + 2,3-Dihydro-1H-Indole-5,6-Dione  (cytosol)
   Evidence: PMID 22966478

76. Dt-Diaphorase: NADP Quinone Oxireductase (MAR12020)
   H+ + NADPH + 2,3-Dihydro-1H-Indole-5,6-Dione => leukoaminochrome + NADP+  (cytosol)
   Genes: NQO1
   Evidence: PMID 22966478

77. Dt-Diaphorase: NAD Quinone Oxireductase (MAR12021)
   H+ + NADH + 2,3-Dihydro-1H-Indole-5,6-Dione => leukoaminochrome + NAD+  (cytosol)
   Genes: NQO1
   Evidence: PMID 22966478

78. 2, 3-Dihydro-1H-Indole-5, 6-Dione Glutathione Conjugation (MAR12023), EC 2.5.1.18
   GSH + 2,3-Dihydro-1H-Indole-5,6-Dione <=> 4-S-Glutathionyl-5,6-Dihydroxyindoline  (cytosol)
   Genes: GSTM2
   Evidence: PMID 24548101